Galactose metabolism in Clostridium perfringens ATCC 13124
Subsystem of EMBL GEMs Clostridium perfringens ATCC 13124, a genome-scale metabolic model of Clostridium perfringens ATCC 13124. It holds 4 reactions and 3 genes.
The model file names no subsystems; reactions are grouped by the subsystem or pathway that their identifiers have in BiGG, VMH, KEGG or MetaCyc, so a group may be only a fragment of its pathway.

reaction | equation | compartment | EC | gene rule | PMID
6PGALSZ: 6-phospho-beta-galactosidase | H2O + Lactose-6-phosphate → D-Glucose + D-Galactose 6-phosphate | cytosol | - | I6G60_RS03580 [WP_003467493_1] | -
GAL6PI: Galactose-6-phosphate isomerase | D-Galactose 6-phosphate ⇌ D-Tagatose 6-phosphate | cytosol | - | - | -
GALT: Galactose 1 phosphate uridylyltransferase | Alpha-D-Galactose 1-phosphate + H+ + UTP ⇌ Diphosphate + UDPgalactose | cytosol | 2.7.7.64 | WP_011590760.1 | -
RAFGH: Raffinose galactohydrolase | H2O + Raffinose → D-Galactose + Sucrose | cytosol | 3.2.1.22 | WP_011590224.1 | -